KBase model GCF_001315015.1: Glycolysis / Gluconeogenesis
Organism: Azospirillum brasilense
23 reactions and 45 genes.
The model file names no subsystems; reactions are grouped by the subsystem or pathway that their identifiers have in BiGG, VMH, KEGG or MetaCyc, so a group may be only a fragment of its pathway.

reaction | equation | compartment | EC | gene rule | PMID
rxn00305_c0: GTP:oxaloacetate carboxy-lyase (adding GTP;phosphoenolpyruvate-forming) | Oxaloacetate + GTP -> CO2 + GDP + Phosphoenolpyruvate | cytosol | 4.1.1.32 | AMK58_RS23420 | -
rxn00148_c0: ATP:pyruvate 2-O-phosphotransferase | ATP + Pyruvate <-> ADP + Phosphoenolpyruvate + H+ | cytosol | 2.7.1.40 | AMK58_RS05800 and AMK58_RS06995 and AMK58_RS26455 and AMK58_RS18500 | -
rxn00459_c0: 2-phospho-D-glycerate hydro-lyase (phosphoenolpyruvate-forming) | 2-Phospho-D-glycerate <-> H2O + Phosphoenolpyruvate | cytosol | 4.2.1.11 | AMK58_RS26500 and AMK58_RS18600 and AMK58_RS06495 | -
rxn00499_c0: (S)-Lactate:NAD+ oxidoreductase | NAD + L-Lactate <-> NADH + Pyruvate + H+ | cytosol | 1.1.1.27 | AMK58_RS00850 and AMK58_RS20870 | -
rxn00011_c0: pyruvate:thiamin diphosphate acetaldehydetransferase (decarboxylating) | Pyruvate + TPP + H+ -> CO2 + 2-Hydroxyethyl-ThPP | cytosol | 1.2.4.1, 2.2.1.6, 4.1.1.1 | AMK58_RS11560 or (AMK58_RS05520 and AMK58_RS05525) or AMK58_RS24420 or (AMK58_RS17675 and AMK58_RS17670) | -
rxn02342_c0: 2-(alpha-Hydroxyethyl)thiamine diphosphate:lipoamide | Lipoamide + 2-Hydroxyethyl-ThPP <-> TPP + S-Acetyldihydrolipoamide | cytosol | 1.2.4.1 | AMK58_RS24420 or (AMK58_RS17675 and AMK58_RS17670) | -
rxn00544_c0: rxn00544 | TPP + Acetaldehyde <-> 2-Hydroxyethyl-ThPP | cytosol | 4.1.1.1 | AMK58_RS11560 | -
rxn01871_c0: acetyl-CoA:enzyme N6-(dihydrolipoyl)lysine S-acetyltransferase | Acetyl-CoA + Dihydrolipoamide <-> CoA + S-Acetyldihydrolipoamide | cytosol | 2.3.1.12 | AMK58_RS17665 or (AMK58_RS18330 and AMK58_RS15690) | -
rxn08615_c0: glycogen synthase (ADPGlc) | ADPglucose + glycogen(n-1) <-> ADP + Glycogen | cytosol | 2.4.1.21 | AMK58_RS01310 | -
rxn01106_c0: 2-Phospho-D-glycerate 2,3-phosphomutase | 2-Phospho-D-glycerate <-> 3-Phosphoglycerate | cytosol | 5.4.2.1, 5.4.2.11, 5.4.2.12 | AMK58_RS20520 or AMK58_RS11730 | -
rxn01100_c0: ATP:3-phospho-D-glycerate 1-phosphotransferase | ATP + 3-Phosphoglycerate <-> ADP + 1,3-Bisphospho-D-glycerate | cytosol | 2.7.2.3 | AMK58_RS11880 | -
rxn00781_c0: D-Glyceraldehyde-3-phosphate:NAD+ oxidoreductase(phosphorylating) | NAD + Phosphate + Glyceraldehyde3-phosphate <-> NADH + H+ + 1,3-Bisphospho-D-glycerate | cytosol | 1.2.1.12, 1.2.1.59 | AMK58_RS25250 and AMK58_RS09340 | -
rxn01103_c0: 3-Phospho-D-glyceroyl phosphate phosphohydrolase | H2O + 1,3-Bisphospho-D-glycerate -> Phosphate + H+ + 3-Phosphoglycerate | cytosol | 3.6.1.7 | AMK58_RS26920 | -
rxn00782_c0: D-Glyceraldehyde-3-phosphate:NADP+ oxidoreductase(phosphorylating) | NADPH + H+ + 1,3-Bisphospho-D-glycerate -> NADP + Phosphate + Glyceraldehyde3-phosphate | cytosol | 1.2.1.13, 1.2.1.59 | AMK58_RS25250 and AMK58_RS09340 | -
rxn00747_c0: D-glyceraldehyde-3-phosphate aldose-ketose-isomerase | Glyceraldehyde3-phosphate <-> Glycerone-phosphate | cytosol | 5.3.1.1 | AMK58_RS06440 | -
rxn00543_c0: Ethanol:NAD+ oxidoreductase | NAD + Ethanol <-> NADH + H+ + Acetaldehyde | cytosol | 1.1.1.1, 1.1.1.71 | AMK58_RS18635 and AMK58_RS05055 and AMK58_RS28165 and AMK58_RS25460 | -
rxn00506_c0: Acetaldehyde:NAD+ oxidoreductase | H2O + NAD + Acetaldehyde -> NADH + Acetate + 2 H+ | cytosol | 1.2.1.3, 1.2.1.5 | AMK58_RS25225 and AMK58_RS28060 and AMK58_RS03455 and AMK58_RS23230 and AMK58_RS27160 and AMK58_RS25725 | -
rxn00175_c0: Acetate:CoA ligase (AMP-forming) | ATP + CoA + Acetate <-> PPi + AMP + Acetyl-CoA + H+ | cytosol | 6.2.1.1 | AMK58_RS02065 and AMK58_RS20180 and AMK58_RS05310 | -
rxn00704_c0: alpha-D-Glucose 1-phosphate 1,6-phosphomutase | Glucose-1-phosphate <-> D-glucose-6-phosphate | cytosol | 5.4.2.2, 5.4.2.5 | AMK58_RS12985 | -
rxn01977_c0: alpha-D-Glucose 6-phosphate ketol-isomerase | D-glucose-6-phosphate <-> beta-D-Glucose 6-phosphate | cytosol | 5.1.3.15, 5.3.1.9 | AMK58_RS11005 | -
rxn02380_c0: beta-D-Glucose 6-phosphate ketol-isomerase | beta-D-Glucose 6-phosphate <-> D-fructose-6-phosphate | cytosol | 5.3.1.9 | AMK58_RS11005 | -
rxn01169_c0: ATP:beta-D-glucose 6-phosphotransferase | ATP + beta-D-Glucose <-> ADP + H+ + beta-D-Glucose 6-phosphate | cytosol | 2.7.1.1, 2.7.1.2 | AMK58_RS04485 | -
rxn01171_c0: D-glucose 1-epimerase | D-Glucose <-> beta-D-Glucose | cytosol | 5.1.3.3 | AMK58_RS27430 and AMK58_RS17760 | -

Genes: AMK58_RS24420, AMK58_RS17675, AMK58_RS17670, AMK58_RS11560, AMK58_RS05800, AMK58_RS06995, AMK58_RS26455, AMK58_RS18500, AMK58_RS25250, AMK58_RS09340, AMK58_RS25225, AMK58_RS28060, AMK58_RS03455, AMK58_RS23230, AMK58_RS27160, AMK58_RS25725, AMK58_RS23420, AMK58_RS11005, AMK58_RS00850, AMK58_RS20870, AMK58_RS06440, AMK58_RS01310, AMK58_RS17665, AMK58_RS18330, AMK58_RS15690, AMK58_RS04485, AMK58_RS11880, AMK58_RS20520, AMK58_RS11730, AMK58_RS26920, AMK58_RS18635, AMK58_RS05055, AMK58_RS28165, AMK58_RS25460, AMK58_RS05520, AMK58_RS05525, AMK58_RS26500, AMK58_RS18600, AMK58_RS06495, AMK58_RS02065, AMK58_RS20180, AMK58_RS05310, AMK58_RS12985, AMK58_RS27430, AMK58_RS17760